Automatically generated from KEGG database (SysBioChalmers/RAVEN): Stilbenoid, diarylheptanoid and gingerol biosynthesis
Organism: an organism or community that the file does not name
34 reactions.

reaction | equation | compartment | EC | gene rule | PMID
R02505: malonyl-CoA:cinnamoyl-CoA malonyltransferase (cyclizing) | 3 Malonyl-CoA + Cinnamoyl-CoA <-> 4 CoA + 4 CO2 + Pinosylvin | several | 2.3.1.146 | - | -
R08815: cinnamoyl-CoA,[reduced NADPH---hemoprotein reductase]:oxygen oxidoreductase (4-hydroxylating) | O2 + Cinnamoyl-CoA + Reduced flavoprotein <-> H2O + 4-Coumaroyl-CoA + Oxidized flavoprotein | several | 1.14.14.91 | - | -
R01614: malonyl-CoA:4-coumaroyl-CoA malonyltransferase (cyclizing) | 3 Malonyl-CoA + 4-Coumaroyl-CoA <-> 4 CoA + 4 CO2 + Resveratrol | several | 2.3.1.95 | - | -
R04257: rxn02968 | Resveratrol -> Piceatannol | several | 1.14.-.- | - | -
R09872: S-adenosyl-L-methionine:trans-resveratrol 3,5-O-dimethyltransferase | 2 S-Adenosyl-L-methionine + Resveratrol <-> 2 S-Adenosyl-homocysteine + Pterostilbene | several | 2.1.1.240 | - | -
R01942: S-adenosyl-L-methionine:caffeoyl-CoA 3-O-methyltransferase | S-Adenosyl-L-methionine + Caffeoyl-CoA <-> S-Adenosyl-homocysteine + Feruloyl-CoA | several | 2.1.1.104 | - | -
R08803: S-adenosyl-L-methionine:1-(3,4-dihydroxyphenyl)-1-decene-3,5-dione O-methyltransferase | S-Adenosyl-L-methionine + 1-(3,4-Dihydroxyphenyl)-1-decene-3,5-dione <-> S-Adenosyl-homocysteine + 1-Dehydro-[6]-gingerdione | several | 2.1.1.- | - | -
R08804: S-adenosyl-L-methionine:1-(3,4-dihydroxyphenyl)-5-hydroxy-3-decanone O-methyltransferase | S-Adenosyl-L-methionine + 1-(3,4-Dihydroxyphenyl)-5-hydroxy-3-decanone <-> S-Adenosyl-homocysteine + [6]-Gingerol | several | 2.1.1.- | - | -
R08800 | 1-Dehydro-[6]-gingerdione <-> [6]-Gingerol | several | - | - | -
R08797 | H2O + Malonyl-CoA + Feruloyl-CoA + Hexanoyl-CoA <-> 3 CoA + 2 CO2 + 1-Dehydro-[6]-gingerdione | several | - | - | -
R08806: feruloyl-CoA:malonyl-CoA C-feruloyltransferase (decarboxylating) | Malonyl-CoA + Feruloyl-CoA <-> CoA + CO2 + Feruloyl-diketide-CoA | several | 2.3.1.218 | - | -
R08809: p-coumaroyl-CoA:feruloyl-diketide-CoA C-coumaroyltransferase (thioester-hydrolysing and decarboxylating) | H2O + 4-Coumaroyl-CoA + Feruloyl-diketide-CoA <-> 2 CoA + CO2 + Demethoxycurcumin | several | 2.3.1.219 | - | -
R08808: feruloyl-CoA:p-coumaroyl-diketide-CoA C-feruloyltransferase (thioester-hydrolysing and decarboxylating) | H2O + Feruloyl-CoA + p-Coumaroyl-diketide-CoA <-> 2 CoA + CO2 + Demethoxycurcumin | several | 2.3.1.217 | - | -
R08811 | Bisdemethoxycurcumin <-> Demethoxycurcumin | several | - | - | -
R08812 | Demethoxycurcumin <-> Curcumin | several | - | - | -
R08810: feruloyl-CoA:feruloylacetyl-CoA feruloyltransferase (curcumin-forming) | H2O + Feruloyl-CoA + Feruloyl-diketide-CoA <-> 2 CoA + CO2 + Curcumin | several | 2.3.1.217 | - | -
R08813: UDP-glucose:curcumin glucosyltransferase | UDP-glucose + Curcumin <-> UDP + Curcumin monoglucoside | several | 2.4.1.- | - | -
R08814: UDP-glucose:curcumin-monoglucoside glucosyltransferase | UDP-glucose + Curcumin monoglucoside <-> UDP + Curcumin diglucoside | several | 2.4.1.- | - | -
R13428: S-adenosyl-L-methionine:trans-resveratrol 4'-O-methyltransferase | S-Adenosyl-L-methionine + Resveratrol -> S-Adenosyl-homocysteine + C22988 | several | 2.1.1.399 | - | -
R02416: 4-coumaroyl-CoA:shikimate O-(hydroxycinnamoyl)transferase | 4-Coumaroyl-CoA + Shikimate <-> CoA + 4-Coumaroylshikimate | several | 2.3.1.133 | - | -
R06582: trans-5-O-(4-coumaroyl)-D-shikimate,[reduced NADPH---hemoprotein reductase]:oxygen oxidoreductase (3'-hydroxylating) | O2 + 4-Coumaroylshikimate + Reduced flavoprotein <-> H2O + Oxidized flavoprotein + 5-O-Caffeoylshikimic acid | several | 1.14.14.96 | - | -
R04342: trans-5-O-(4-coumaroyl)-D-quinate,[reduced NADPH---hemoprotein reductase]:oxygen oxidoreductase (3'-hydroxylating) | O2 + Reduced flavoprotein + p-Coumaroyl quinic acid <-> H2O + Chlorogenate + Oxidized flavoprotein | several | 1.14.14.96 | - | -
R01945: caffeoyl-CoA:quinate O-(3,4-dihydroxycinnamoyl)transferase | Quinate + Caffeoyl-CoA <-> CoA + Chlorogenate | several | 2.3.1.99, 2.3.1.133 | - | -
R07433: 5-O-caffeoylshikimic acid:shikimate hydroxycinnamoyltransferase | CoA + 5-O-Caffeoylshikimic acid <-> Caffeoyl-CoA + Shikimate | several | 2.3.1.133 | - | -
R07436: p-coumaroyl-CoA:caffeoyl-CoA 3-hydroxylase | 4-Coumaroyl-CoA <-> Caffeoyl-CoA | several | 1.14.13.- | - | -
R07432: p-coumaroyl-CoA:quinate hydroxycinnamoyltransferase | 4-Coumaroyl-CoA + Quinate <-> CoA + p-Coumaroyl quinic acid | several | 2.3.1.133 | - | -
R08796 | H2O + Malonyl-CoA + 4-Coumaroyl-CoA + Hexanoyl-CoA <-> 3 CoA + 2 CO2 + 1-(4-Hydroxyphenyl)-1-decene-3,5-dione | several | - | - | -
R08798 | 1-(4-Hydroxyphenyl)-1-decene-3,5-dione <-> 5-Hydroxy-1-(4-hydroxyphenyl)-3-decanone | several | - | - | -
R08802 | 5-Hydroxy-1-(4-hydroxyphenyl)-3-decanone <-> 1-(3,4-Dihydroxyphenyl)-5-hydroxy-3-decanone | several | - | - | -
R08801 | 1-(4-Hydroxyphenyl)-1-decene-3,5-dione <-> 1-(3,4-Dihydroxyphenyl)-1-decene-3,5-dione | several | - | - | -
R08799 | 1-(3,4-Dihydroxyphenyl)-1-decene-3,5-dione -> 1-(3,4-Dihydroxyphenyl)-5-hydroxy-3-decanone | several | - | - | -
R08805: p-coumaroyl-CoA:malonyl-CoA C-coumaroyltransferase (decarboxylating) | Malonyl-CoA + 4-Coumaroyl-CoA <-> CoA + CO2 + p-Coumaroyl-diketide-CoA | several | 2.3.1.218 | - | -
R08807: p-coumaroyl-CoA:p-coumaroyl-diketide-CoA C-coumaroyltransferase (thioester-hydrolysing and decarboxylating) | H2O + 4-Coumaroyl-CoA + p-Coumaroyl-diketide-CoA <-> 2 CoA + CO2 + Bisdemethoxycurcumin | several | 2.3.1.219 | - | -
R10233: 4-coumaroyl-CoA:malonyl-CoA 4-coumaryltransferase (bisdemethoxycurcumin-forming) | H2O + Malonyl-CoA + 2 4-Coumaroyl-CoA <-> 3 CoA + 2 CO2 + Bisdemethoxycurcumin | several | 2.3.1.211 | - | -